# Sulfur cycle - Cereibacter sphaeroides 2.4.1
KEGG pathway rsp01320
Organism: Cereibacter sphaeroides 2.4.1 (Prokaryotes > Bacteria > Alphaproteobacteria > Cereibacter)
Derived from the reference map by orthology, which does not show that the pathway is active here.
Class: Pathway map

Sulfur is one of the six most common chemical elements CHNOPS that constitute living organisms. This map shows a biogeochemical cycle of sulfur compounds and how different microorganisms are responsible for chemical transformations under different environments including atmospheric, hydrospheric and lithospheric environments. Details of chemical reactions and responsible enzymes are shown in map00920 for Sulfur metabolism. Here chemical transformations are represented by KEGG modules, including sulfur reduction from elemental sulfur to hydrogen sulfide by sulfur-reducing bacteria and archaea, sulfide oxidation from hydrogen sulfide to elemental sulfur by sulfur-oxidizing phototrophs, sulfur oxidataion from thiosulfate to sulfate by sulfur-oxidizing chemotrophs, dissimilatory sulfate reduction by sulfate-reducing bacteria and archaea, and assimilatory sulfate reduction by both prokaryotes and eukaryotes excluding animals.

## Reactions
Sulfate => Adenylyl sulfate. ATP + Sulfate <=> Diphosphate + Adenylyl sulfate (R00529, EC 2.7.7.4). Catalysed by sulfate adenylyltransferase: sopT (RSP_1575).
3'-Phosphoadenylyl sulfate => Sulfite. Thioredoxin + 3'-Phosphoadenylyl sulfate <=> Thioredoxin disulfide + Sulfite + Adenosine 3',5'-bisphosphate (R02021, EC 1.8.4.8). Catalysed by phosphoadenosine phosphosulfate reductase: cysH (RSP_1941).
Sulfite => Hydrogen sulfide. Hydrogen sulfide + 3 NADP+ + 3 H2O <=> Sulfite + 3 NADPH + 3 H+ (R00858, EC 1.8.1.2). Catalysed by sulfite reductase (NADPH) hemoprotein beta-component: RSP_1942.
Thiosulfate => Sulfate. Thiosulfate + 5 H2O + 8 Ferricytochrome c <=> 2 Sulfate + 8 Ferrocytochrome c + 10 H+ (R10151). Catalysed by sulfur-oxidizing protein SoxY: RSP_2590.
Hydrogen sulfide => L-Cysteine. O-Acetyl-L-serine + Hydrogen sulfide <=> L-Cysteine + Acetate (R00897, EC 2.5.1.47). Catalysed by cysteine synthase: cysK1 (RSP_1109), cysK (RSP_2147).
Links S,S-Dimethyl-beta-propiothetin and Acrylic acid + Dimethyl sulfide. S,S-Dimethyl-beta-propiothetin <=> Dimethyl sulfide + Acrylic acid (R02574, EC 4.4.1.3). Catalysed by dimethylpropiothetin dethiomethylase: RSP_1433.

## Modules complete in this genome
Cysteine biosynthesis, serine => cysteine (M00021)
